phaeogem Ectocarpus sp6 SP: L-tryptophan biosynthesis
Organism: Ectocarpus
5 reactions and 13 genes.

1. Chorismate pyruvate-lyase (amino-accepting)
   chorismate + L-glutamine -> H+ + anthranilate + L-glutamate + pyruvate  (cytosol)
   Genes: (Ecto_sp6_S_contig65_15386_1) or (Ecto_sp6_S_contig273_8309_1 and Ecto_sp6_S_contig26_7964_1) or (Ecto_sp6_S_contig16_4412_1)

2. N-(5-Phospho-D-ribosyl)anthranilate:pyrophosphate
   diphosphate + N-(5-phosphoribosyl)-anthranilate <-> anthranilate + 5-phospho-α-D-ribose 1-diphosphate  (cytosol)
   Genes: Ecto_sp6_S_contig68_15710_1 and Ecto_sp6_S_contig279_8337_1

3. N-(5-Phospho-beta-D-ribosyl)anthranilate ketol-isomerase
   N-(5-phosphoribosyl)-anthranilate -> 1-(2-carboxyphenylamino)-1-deoxy-D-ribulose 5-phosphate  (cytosol)
   Genes: (Ecto_sp6_S_contig65_15386_1) or (Ecto_sp6_S_contig5_13277_1)

4. 1-(2-Carboxyphenylamino)-1-deoxy-D-ribulose-5-phosphate
   H+ + 1-(2-carboxyphenylamino)-1-deoxy-D-ribulose 5-phosphate -> (1S,2R)-1-C-(indol-3-yl)glycerol 3-phosphate + CO2 + H2O  (cytosol)
   Genes: (Ecto_sp6_S_contig49_13041_1) or (Ecto_sp6_S_contig5_13277_1) or (Ecto_sp6_S_contig65_15386_1) or (Ecto_sp6_S_contig3_9119_1)

5. indole-3-glycerol-phosphate lyase
   (1S,2R)-1-C-(indol-3-yl)glycerol 3-phosphate <-> indole + D-glyceraldehyde 3-phosphate  (cytosol)
   Genes: (Ecto_sp6_S_contig145_3815_1) or (Ecto_sp6_S_contig65_15386_1) or (Ecto_sp6_S_contig145_3814_1 and Ecto_sp6_S_contig145_3816_1) or (Ecto_sp6_S_contig97_18711_1) or (Ecto_sp6_S_contig145_3814_1 and Ecto_sp6_S_contig145_3815_1 and Ecto_sp6_S_contig97_18711_1 and Ecto_sp6_S_contig145_3816_1)